Cardiolipin Biosynthesis CL(i-12:0/16:0/i-16:0/19:0) (SMP0315195)

Organism: Mus musculus
Category: Metabolite Pathway / Metabolic

Description:
Cardiolipin (CL) is an important component of the inner mitochondrial membrane where it constitutes about 20% of the total lipid composition. It is essential for the optimal function of numerous enzymes that are involved in mitochondrial energy metabolism (Wikipedia). Cardiolipin biosynthesis occurs mainly in the mitochondria, but there also exists an alternative synthesis route for CDP-diacylglycerol that takes place in the endoplasmic reticulum. This second route may supplement this pathway. All membrane-localized enzymes are coloured dark green in the image. First, dihydroxyacetone phosphate (or glycerone phosphate) from glycolysis is used by the cytosolic enzyme glycerol-3-phosphate dehydrogenase [NAD(+)] to synthesize sn-glycerol 3-phosphate. Second, the mitochondrial outer membrane enzyme glycerol-3-phosphate acyltransferase esterifies an acyl-group to the sn-1 position of sn-glycerol 3-phosphate to form 1-acyl-sn-glycerol 3-phosphate (lysophosphatidic acid or LPA). Third, the enzyme 1-acyl-sn-glycerol-3-phosphate acyltransferase converts LPA into phosphatidic acid (PA or 1,2-diacyl-sn-glycerol 3-phosphate) by esterifying an acyl-group to the sn-2 position of the glycerol backbone. PA is then transferred to the inner mitochondrial membrane to continue cardiolipin synthesis. Fourth, magnesium-dependent phosphatidate cytidylyltransferase catalyzes the conversion of PA into CDP-diacylglycerol. Fifth, CDP-diacylglycerol--glycerol-3-phosphate 3-phosphatidyltransferase synthesizes phosphatidylglycerophosphate (PGP). Sixth, phosphatidylglycerophosphatase and protein-tyrosine phosphatase dephosphorylates PGP to form phosphatidylglycerol (PG). Last, cardiolipin synthase catalyzes the synthesis of cardiolipin by transferring a phosphatidyl group from a second CDP-diacylglycerol to PG. It requires a divalent metal cation cofactor.

References:
PMID 3027100, PMID 3755721, PMID 3015943, PMID 1721057, PMID 16682971, PMID 16141072